One subsystem of Lactobacillus rhamnosus strain P4 (Tjmoutinho/Lactobacillus), a genome-scale metabolic model of Lacticaseibacillus rhamnosus: 5 reactions and 6 genes.
The model file names no subsystems; reactions are grouped by the subsystem or pathway that their identifiers have in BiGG, VMH, KEGG or MetaCyc, so a group may be only a fragment of its pathway.

reaction | equation | compartment | EC | gene rule | PMID
L-cysteinylglycine dipeptidase | H2O + Cys-Gly <=> Glycine + L-Cysteine | cytosol | 3.4.11.1, 3.4.11.2, 3.4.11.23 | 47715_._330_._peg_._1024 or (47715_._330_._peg_._2530 or 47715_._330_._peg_._3036) | -
L-Glutamate:L-cysteine gamma-ligase (ADP-forming) | ATP + L-Glutamate + L-Cysteine => ADP + Phosphate + H+ + gamma-Glutamylcysteine | cytosol | 6.3.2.2 | 47715_._330_._peg_._1132 | -
glutathione gamma-glutamylaminopeptidase | L-Glutamate + Cys-Gly => H2O + GSH | cytosol | 2.3.2.2, 3.4.19.13 | - | -
Glutathione:hydrogen-peroxide oxidoreductase | H2O2 + 2 GSH => 2 H2O + Oxidized glutathione | cytosol | 1.11.1.9 | 47715_._330_._peg_._412 or 47715_._330_._peg_._412 | -
Thiosulfate:thiol sulfurtransferase | 2 GSH + H2S2O3 <=> H+ + Sulfite + Oxidized glutathione + H2S | cytosol | 2.8.1.3 | 47715_._330_._peg_._1223 | -

Subsystem: Glutathione metabolism